Oxidative phosphorylation in Yarrowia lipolytica
Subsystem of v4.1.2 (Halion1/dFBA-Y.lipo), a genome-scale metabolic model of Yarrowia lipolytica. It holds 16 reactions and 64 genes.

1. ATP synthase (y000226), EC 3.6.3.14
   ADP [mitochondrion] + 3 H+ [cytoplasm] + phosphate [mitochondrion] -> ATP [mitochondrion] + 2 H+ [mitochondrion] + H2O [mitochondrion]
   Genes: NP_075432 and NP_075433 and NP_075437 and YALI0F03179g and YALI0F02893g and YALI0D22022g and YALI0D12584g and YALI0D11814g and YALI0B06831g and YALI0F04774g and YALI0B03982g and YALI0D17490g and YALI0F20306g and YALI0E32164g
   Evidence: PMID 6223276, 10576729
   Note: Reaction included due to orthology and bidirectional BLAST with S. cerevisiae gene, added by getModelFromHomology, manual curated grRules

2. ATPase, cytosolic (y000227), EC 3.6.1.5, 3.6.3.6
   ATP [cytoplasm] + H2O [cytoplasm] -> ADP [cytoplasm] + H+ [extracellular] + phosphate [cytoplasm]
   Genes: YALI0B22066g
   Evidence: PMID 10409709
   Note: Reaction included due to orthology and bidirectional BLAST with S. cerevisiae gene, added by getModelFromHomology, manual curated grRules

3. Heme O synthase (y000531), EC 2.5.1.-
   farnesyl diphosphate + ferroheme b + H2O -> diphosphate + heme o  (mitochondrion)
   Genes: YALI0F23727g
   Evidence: PMID 11788607
   Note: Reaction included due to orthology and bidirectional BLAST with S. cerevisiae gene, added by getModelFromHomology

4. inorganic diphosphatase (y000568), EC 3.6.1.1
   diphosphate + H2O -> H+ + 2 phosphate  (cytoplasm)
   Genes: YALI0C11803g or YALI0F13541g
   Evidence: PMID 8224193

5. inorganic diphosphatase (y000569), EC 3.6.1.1
   diphosphate + H2O -> H+ + 2 phosphate  (mitochondrion)
   Genes: YALI0C11803g or YALI0F13541g
   Evidence: PMID 1648084
   Note: Reaction included due to bidirectional BLAST with S. cerevisiae gene, added by getModelFromHomology

6. succinate dehydrogenase (ubiquinone-6) (y001021), EC 1.3.5.1
   succinate + ubiquinone-6 <-> fumarate + ubiquinol-6  (mitochondrion)
   Genes: YALI0A14784g and YALI0D11374g and YALI0E29667g and YALI0D23397g
   Evidence: PMID 9929002
   Note: Reaction included due to orthology and bidirectional BLAST with S. cerevisiae gene, added by getModelFromHomology, manual curated grRules

7. V-ATPase, Golgi (y001085), EC 3.1.-.-, 3.6.3.14
   ATP [cytoplasm] + H+ [cytoplasm] + H2O [cytoplasm] -> ADP [cytoplasm] + 2 H+ [Golgi] + phosphate [cytoplasm]
   Genes: YALI0E27346g and YALI0A09900g and YALI0F24475g and YALI0D00583g and YALI0E16192g and YALI0F09405g and YALI0E11355g and YALI0A11143g and YALI0F16181g and YALI0E09933g and YALI0F15631g and YALI0E31471g and YALI0E08617g
   Evidence: PMID 11278748, 11836511

8. V-ATPase, vacuole (y001086), EC 3.1.-.-, 3.6.3.14
   ATP [cytoplasm] + H+ [cytoplasm] + H2O [cytoplasm] -> ADP [cytoplasm] + 2 H+ [vacuole] + phosphate [cytoplasm]
   Genes: YALI0E27346g and YALI0A09900g and YALI0F24475g and YALI0D00583g and YALI0E16192g and YALI0F09405g and YALI0E11355g and YALI0A11143g and YALI0F16181g and YALI0E09933g and YALI0F15631g and YALI0E31471g and YALI0E08617g
   Evidence: PMID 11278748, 11836511

9. NADH dehydrogenase (complex I) (y300029), EC 1.6.5.3
   5 H+ [mitochondrion] + NADH [mitochondrion] + ubiquinone-6 [mitochondrion] -> 4 H+ [cytoplasm] + NAD [mitochondrion] + ubiquinol-6 [mitochondrion]
   Note: Manual curation from iYali4

10. acetyl-CoA ACP transacylase (y000099)
   acetyl-CoA + ACP1 <-> acetyl-ACP + CoA  (mitochondrion)
   Genes: (YALI0F30679g and YALI0A19096g and YALI0C19624g and YALI0D14850g) or (YALI0D24629g and YALI0F29975g and YALI0E18590g)
   Evidence: PMID 15387819
   Note: Reaction curated in iYali4.0

11. B-ketoacyl-ACP synthase (acetoacetyl-ACP) (y002142), EC 2.3.1.41
   acetyl-ACP + carboxyacetyl-ACP + H+ -> CO2 + ACP1 + acetoacetyl-ACP  (mitochondrion)
   Genes: (YALI0F30679g and YALI0D14850g) or (YALI0F30679g and YALI0D24629g)
   Evidence: PMID 8412701
   Note: Reaction included due to orthology and bidirectional BLAST with S. cerevisiae gene, added by getModelFromHomology, manual curated grRules

12. malonyl-CoA-ACP transacylase (y000721), EC 2.3.1.39
   ACP1 + malonyl-CoA <-> carboxyacetyl-ACP + CoA  (mitochondrion)
   Genes: (YALI0F30679g and YALI0A19096g and YALI0C19624g and YALI0D14850g) or (YALI0D24629g and YALI0F29975g and YALI0E18590g)
   Evidence: PMID 15387819
   Note: Reaction curated in iYali4.0

13. B-ketoacyl-ACP synthase (3-oxo-hexanoyl-ACP) (y002143), EC 2.3.1.41
   carboxyacetyl-ACP + H+ + butanoyl-ACP -> CO2 + ACP1 + 3-oxo-hexanoyl-ACP  (mitochondrion)
   Genes: (YALI0F30679g and YALI0D14850g) or (YALI0F30679g and YALI0D24629g)
   Evidence: PMID 8412701
   Note: Reaction included due to orthology and bidirectional BLAST with S. cerevisiae gene, added by getModelFromHomology, manual curated grRules

14. B-ketoacyl-ACP synthase (3-oxo-octanoyl-ACP) (y002144), EC 2.3.1.41
   carboxyacetyl-ACP + H+ + hexanoyl-ACP -> CO2 + ACP1 + 3-oxo-octanoyl-ACP  (mitochondrion)
   Genes: (YALI0F30679g and YALI0D14850g) or (YALI0F30679g and YALI0D24629g)
   Evidence: PMID 8412701
   Note: Reaction included due to orthology and bidirectional BLAST with S. cerevisiae gene, added by getModelFromHomology, manual curated grRules

15. ferrocytochrome-c:oxygen oxidoreductase (y000438), EC 1.9.3.1
   ferrocytochrome c [mitochondrion] + 1.266 H+ [mitochondrion] + 0.25 oxygen [mitochondrion] -> ferricytochrome c [mitochondrion] + 0.633 H+ [cytoplasm] + 0.5 H2O [mitochondrion]
   Genes: YALI0D18568g and NP_075438 and NP_075434 and YALI0F04114g and YALI0E19723g and YALI0F03201g and YALI0E10144g and YALI0E16709g and YALI0F04103g and YALI0E12628g and YALI0D09273g and YALI0F03567g
   Evidence: PMID 21964735
   Note: Reaction included due to orthology and bidirectional BLAST with S. cerevisiae gene, added by getModelFromHomology, manual curated grRules

16. ubiquinol:ferricytochrome c reductase (y000439), EC 1.10.2.2
   2 ferricytochrome c [mitochondrion] + 1.266 H+ [mitochondrion] + ubiquinol-6 [mitochondrion] -> 2 ferrocytochrome c [mitochondrion] + 2.532 H+ [cytoplasm] + ubiquinone-6 [mitochondrion]
   Genes: NP_075443 and YALI0A14806g and YALI0E34037g and YALI0A02915g and YALI0F24673g and YALI0B01540g and YALI0C12210g and YALI0F01771g and YALI0A17468g and YALI0F08613g and YALI0D09273g
   Note: Reaction included due to orthology and bidirectional BLAST with S. cerevisiae gene, added by getModelFromHomology, manual curated grRules

Genes: YALI0F30679g, YALI0A19096g, YALI0C19624g, YALI0D14850g, YALI0D24629g, YALI0F29975g, YALI0E18590g, NP_075432, NP_075433, NP_075437, YALI0F03179g, YALI0F02893g, YALI0D22022g, YALI0D12584g, YALI0D11814g, YALI0B06831g, YALI0F04774g, YALI0B03982g, YALI0D17490g, YALI0F20306g, YALI0E32164g, YALI0B22066g, YALI0D18568g, NP_075438, NP_075434, YALI0F04114g, YALI0E19723g, YALI0F03201g, YALI0E10144g, YALI0E16709g, YALI0F04103g, YALI0E12628g, YALI0D09273g, YALI0F03567g, NP_075443, YALI0A14806g, YALI0E34037g, YALI0A02915g, YALI0F24673g, YALI0B01540g, YALI0C12210g, YALI0F01771g, YALI0A17468g, YALI0F08613g, YALI0F23727g, YALI0C11803g, YALI0F13541g, YALI0A14784g, YALI0D11374g, YALI0E29667g, YALI0D23397g, YALI0E27346g, YALI0A09900g, YALI0F24475g, YALI0D00583g, YALI0E16192g, YALI0F09405g, YALI0E11355g, YALI0A11143g, YALI0F16181g, YALI0E09933g, YALI0F15631g, YALI0E31471g, YALI0E08617g